Citric Acid Cycle in an organism or community that the file does not name
Subsystem of iAF692-pyruvate (desmondlun/MOST), a genome-scale metabolic model of an organism or community that the file does not name. It holds 6 reactions.
The model file names no subsystems; reactions are grouped by the subsystem or pathway that their identifiers have in BiGG, VMH, KEGG or MetaCyc, so a group may be only a fragment of its pathway.

1. _fumarase, EC 4.2.1.2
   Fumarate + H2O ⇌ L-Malate  (cytosol)

2. malate dehydrogenase, EC 1.1.1.299, 1.1.1.37
   L-Malate + NAD+ → H+ + NADH + Oxaloacetate  (cytosol)

3. citrate synthase, EC 2.3.3.1, 2.3.3.16, 2.3.3.3
   Acetyl-CoA + H2O + Oxaloacetate → Citrate + CoA + H+  (cytosol)

4. _aconitase, EC 4.2.1.3
   Citrate ⇌ Isocitrate  (cytosol)

5. isocitrate dehydrogenase NADP, EC 1.1.1.42
   Isocitrate + NADP+ ⇌ 2-Oxoglutarate + CO2 + NADPH  (cytosol)

6. 2-oxoglutarate synthase reversible
   2-Oxoglutarate + CoA + 2 ferredoxin oxidized 2 4Fe-4S ⇌ CO2 + 2 ferredoxin reduced 2 4Fe-4S + H+ + Succinyl-CoA  (cytosol)